Propanoate metabolism in an organism or community that the file does not name
Subsystem of TBepi3207 (celawson87/reverseEcology), a genome-scale metabolic model of an organism or community that the file does not name. It holds 3 reactions and 1 gene.
The model file names no subsystems; reactions are grouped by the subsystem or pathway that their identifiers have in BiGG, VMH, KEGG or MetaCyc, so a group may be only a fragment of its pathway.

- CoA + Propionyladenylate => AMP + Propionyl-CoA in the cytosol. Propinol adenylate:CoA ligase (AMP-forming) (EC 6.2.1.1, 6.2.1.17), encoded by TBepi3207_CDS_28.
- ATP + CoA + Propionate <=> ADP + Phosphate + Propionyl-CoA in the cytosol. Propanoate:CoA ligase (ADP-forming) (EC 6.2.1.13), encoded by unknown gene and TBepi3207_CDS_28.
- PPi + Propionyladenylate => ATP + H+ + Propionate in the cytosol. Propanoate:CoA ligase (AMP-forming) (EC 6.2.1.1, 6.2.1.17), encoded by TBepi3207_CDS_28.